Tetracycline biosynthesis in Campylobacter jejuni subsp. jejuni serotype O:2 (strain NCTC 11168)
Subsystem of Path2Models BMID000000141689, a genome-scale metabolic model of Campylobacter jejuni subsp. jejuni serotype O:2 (strain NCTC 11168). It holds 1 reaction and 4 genes.
The model assigns no subsystems; reactions are grouped by the KEGG pathway of their KEGG reaction, so a group may be only a fragment of its pathway. Arrows are two-way because the pipeline did not curate directions.

1. Acetyl-CoA:carbon-dioxide ligase (ADP-forming) (MNXR358_i), EC 6.4.1.2
   H(+) + malonyl-CoA(5-) + ADP + phosphate <=> acetyl-CoA(4-) + ATP + bicarbonate  (intracellular)
   Genes: accD or accA or accC or accB